Pentose phosphate pathway in Streptococcus mutans GS-5
Subsystem of Path2Models BMID000000142789, a genome-scale metabolic model of Streptococcus mutans GS-5. It holds 14 reactions and 12 genes.
The model assigns no subsystems; reactions are grouped by the KEGG pathway of their KEGG reaction, so a group may be only a fragment of its pathway. Arrows are two-way because the pipeline did not curate directions.

1. D-fructose-1,6-bisphosphate D-glyceraldehyde-3-phosphate-lyase (glycerone-phosphate-forming), EC 4.1.2.13
   D-fructofuranose 1,6-bisphosphate(4-) <-> D-glyceraldehyde 3-phosphate + glycerone phosphate  (intracellular)
   Genes: SMUGS5_00415 or SMUGS5_02225

2. 2-deoxy-D-ribose-5-phosphate acetaldehyde-lyase (D-glyceraldehyde-3-phosphate-forming), EC 4.1.2.4
   D-glyceraldehyde 3-phosphate + acetaldehyde <-> 2-deoxy-D-ribofuranose 5-phosphate(2-)  (intracellular)
   Genes: SMUGS5_04980

3. 2-deoxy-D-ribose 1-phosphate 1,5-phosphomutase, EC 5.4.2.7
   2-deoxy-alpha-D-ribose 1-phosphate(2-) <-> 2-deoxy-D-ribofuranose 5-phosphate(2-)  (intracellular)
   Genes: SMUGS5_05485

4. Sedoheptulose-7-phosphate:D-glyceraldehyde-3-phosphate glycolaldehyde transferase, EC 2.2.1.1
   sedoheptulose 7-phosphate(2-) + D-glyceraldehyde 3-phosphate <-> D-xylulose 5-phosphate(2-) + D-ribose 5-phosphate  (intracellular)
   Genes: SMUGS5_01165

5. ATP:D-ribose-5-phosphate diphosphotransferase, EC 2.7.6.1
   H(+) + AMP + 5-phosphoribosyl diphosphate <-> ATP + D-ribose 5-phosphate  (intracellular)
   Genes: SMUGS5_00095 or SMUGS5_04620

6. D-Ribose 1,5-phosphomutase, EC 5.4.2.2, 5.4.2.7
   alpha-D-ribose 1-phosphate(2-) <-> D-ribose 5-phosphate  (intracellular)
   Genes: SMUGS5_05485 or SMUGS5_04755

7. D-ribose-5-phosphate aldose-ketose-isomerase, EC 5.3.1.20, 5.3.1.6
   D-ribulose 5-phosphate(2-) <-> D-ribose 5-phosphate  (intracellular)
   Genes: SMUGS5_05490

8. D-Ribulose-5-phosphate 3-epimerase, EC 5.1.3.1
   D-xylulose 5-phosphate(2-) <-> D-ribulose 5-phosphate(2-)  (intracellular)
   Genes: SMUGS5_01445

9. D-Fructose 6-phosphate:D-glyceraldehyde-3-phosphate glycolaldehyde transferase, EC 2.2.1.1
   D-xylulose 5-phosphate(2-) + D-erythrose 4-phosphate(2-) <-> D-glyceraldehyde 3-phosphate + beta-D-fructofuranose 6-phosphate(2-)  (intracellular)
   Genes: SMUGS5_01165

10. ATP:D-fructose-6-phosphate 1-phosphotransferase, EC 2.7.1.11
   H(+) + D-fructofuranose 1,6-bisphosphate(4-) + ADP <-> ATP + beta-D-fructofuranose 6-phosphate(2-)  (intracellular)
   Genes: SMUGS5_05295

11. alpha-D-Glucose 6-phosphate ketol-isomerase, EC 5.3.1.9
   beta-D-fructofuranose 6-phosphate(2-) <-> alpha-D-glucose 6-phosphate(2-)  (intracellular)
   Genes: SMUGS5_01240

12. alpha-D-Glucose 6-phosphate ketol-isomerase, EC 5.1.3.15, 5.3.1.9
   alpha-D-glucose 6-phosphate(2-) <-> beta-D-glucose 6-phosphate(2-)  (intracellular)
   Genes: SMUGS5_01240

13. D-Fructose-1,6-bisphosphate 1-phosphohydrolase, EC 3.1.3.11
   H2O + D-fructofuranose 1,6-bisphosphate(4-) <-> beta-D-fructofuranose 6-phosphate(2-) + phosphate  (intracellular)
   Genes: SMUGS5_05295

14. ADP:D-fructose-6-phosphate 1-phosphotransferase, EC 2.7.1.146
   H(+) + AMP + D-fructofuranose 1,6-bisphosphate(4-) <-> ADP + beta-D-fructofuranose 6-phosphate(2-)  (intracellular)
   Genes: SMUGS5_05295